A KEGG organism pathway
Organism: Buchnera aphidicola LL01 (Acyrthosiphon pisum) (Prokaryotes > Bacteria > Enterobacteria > Buchnera)
Genes are placed on KEGG's reference pathway by orthology. The organism may not use every step.

## Reaction sequence 1
1. Sulfate => Adenylyl sulfate. ATP + Sulfate <=> Diphosphate + Adenylyl sulfate (R00529, EC 2.7.7.4). Catalysed by sulfate adenylyltransferase subunit 1: CWO_02220; sulfate adenylyltransferase subunit 2: CWO_02225.
2. Adenylyl sulfate => 3'-Phosphoadenylyl sulfate. ATP + Adenylyl sulfate <=> ADP + 3'-Phosphoadenylyl sulfate (R00509, EC 2.7.1.25). Catalysed by adenylylsulfate kinase: CWO_02215.
3. 3'-Phosphoadenylyl sulfate => Sulfite. Thioredoxin + 3'-Phosphoadenylyl sulfate <=> Thioredoxin disulfide + Sulfite + Adenosine 3',5'-bisphosphate (R02021, EC 1.8.4.8). Catalysed by phosphoadenosine phosphosulfate reductase: CWO_02240.
4. Sulfite => Hydrogen sulfide. Hydrogen sulfide + 3 NADP+ + 3 H2O <=> Sulfite + 3 NADPH + 3 H+ (R00858, EC 1.8.1.2). Catalysed by sulfite reductase (NADPH) flavoprotein alpha-component: CWO_02250; sulfite reductase (NADPH) hemoprotein beta-component: CWO_02245.

## Further reactions
Hydrogen sulfide => L-Cysteine. O-Acetyl-L-serine + Hydrogen sulfide <=> L-Cysteine + Acetate (R00897, EC 2.5.1.47). Catalysed by cysteine synthase: CWO_00310.

Name of this pathway: Sulfur cycle - Buchnera aphidicola LL01 (Acyrthosiphon pisum)
KEGG pathway bua01320
Class: Pathway map

Sulfur is one of the six most common chemical elements CHNOPS that constitute living organisms. This map shows a biogeochemical cycle of sulfur compounds and how different microorganisms are responsible for chemical transformations under different environments including atmospheric, hydrospheric and lithospheric environments. Details of chemical reactions and responsible enzymes are shown in map00920 for Sulfur metabolism. Here chemical transformations are represented by KEGG modules, including sulfur reduction from elemental sulfur to hydrogen sulfide by sulfur-reducing bacteria and archaea, sulfide oxidation from hydrogen sulfide to elemental sulfur by sulfur-oxidizing phototrophs, sulfur oxidataion from thiosulfate to sulfate by sulfur-oxidizing chemotrophs, dissimilatory sulfate reduction by sulfate-reducing bacteria and archaea, and assimilatory sulfate reduction by both prokaryotes and eukaryotes excluding animals.

## Modules complete in this genome
Cysteine biosynthesis, serine => cysteine (M00021)
Assimilatory sulfate reduction, sulfate => H2S (M00176)
